Organism: Mus musculus
Category: Metabolic
Propagated by homology from PW032858

## Description
A triglyceride (TG, triacylglycerol, TAG, or triacylglyceride) is an ester derived from glycerol and three fatty acids. Triglycerides are the main constituents of body fat in humans and other animals, as well as vegetable fat. They are also present in the blood to enable the bidirectional transference of adipose fat and blood glucose from the liver, and are a major component of human skin oils. (Wikipedia) De novo biosynthesis of triglycerides is also known as the phosphatidic acid pathway, and it is mainly associated with the liver and adipose tissue. All membrane-localized enzymes are coloured dark green in the image. First, dihydroxyacetone phosphate (or glycerone phosphate) from glycolysis is used by the cytosolic enzyme glycerol-3-phosphate dehydrogenase [NAD(+)] to synthesize sn-glycerol 3-phosphate. Second, the mitochondrial outer membrane enzyme glycerol-3-phosphate acyltransferase esterifies an acyl-group to the sn-1 position of sn-glycerol 3-phosphate to form 1-acyl-sn-glycerol 3-phosphate (lysophosphatidic acid or LPA). The next three steps are localized to the endoplasmic reticulum membrane. The enzyme 1-acyl-sn-glycerol-3-phosphate acyltransferase converts LPA into phosphatidic acid (1,2-diacyl-sn-glycerol 3-phosphate) by esterifying an acyl-group to the sn-2 position of the glycerol backbone. Next, magnesium-dependent phosphatidate phosphatase catalyzes the conversion of phosphatidic acid into diacylglycerol. Last, the enzyme diacylglycerol O-acyltransferase synthesizes triacylglycerol from diacylglycerol and a fatty acyl-CoA.

## Reactions among these elements
1. Dihydroxyacetone phosphate + NADH => Glycerol 3-phosphate + NAD; enzyme: Glycerol-3-phosphate dehydrogenase [NAD(+)], cytoplasmic (Gpd1)
2. Decanoyl-CoA + Glycerol 3-phosphate => Coenzyme A + LysoPA(10:0/0:0); enzyme: Glycerol-3-phosphate acyltransferase (Gpam), glycerol-3-phosphate acyltransferase
3. LysoPA(10:0/0:0) + Anteisopentadecanoyl-CoA => Coenzyme A + PA(10:0/a-15:0); enzyme: 1-Acyl-sn-glycerol-3-phosphate acyltransferase (Agpat2)
4. PA(10:0/a-15:0) + Water => DG(10:0/a-15:0/0:0) + Phosphate; enzyme: Phosphatidate phosphatase (Lpin1)
5. DG(10:0/a-15:0/0:0) + Eicosanoyl-CoA => TG(10:0/a-15:0/20:0) + Coenzyme A; enzyme: Diacylglycerol O-acyltransferase

## Proteins
Glycerol-3-phosphate dehydrogenase [NAD(+)], cytoplasmic (Gpd1, P13707); Glycerol-3-phosphate dehydrogenase [NAD(+)], cytoplasmic (Gpd1, Q5DTS5); Glycerol-3-phosphate acyltransferase; 1-acyl-sn-glycerol-3-phosphate acyltransferase

## Genes in the diagram
Gpam, Agpat1, Lpin1, Dgat1

## Metabolites
Anteisopentadecanoyl-CoA; Coenzyme A; Decanoyl-CoA; DG(10:0/a-15:0/0:0); Dihydroxyacetone phosphate; Eicosanoyl-CoA; Glycerol 3-phosphate; Hydrogen Ion; LysoPA(10:0/0:0); NAD; NADH; PA(10:0/a-15:0); Phosphate; TG(10:0/a-15:0/20:0); Water

Pathway: De Novo Triacylglycerol Biosynthesis TG(10:0/a-15:0/20:0) (PW141274)